Reactions with no subsystem in an organism or community that the file does not name
Subsystem of iJR904_aer_gmm_omni (jarlemag/Metabolic-network-analysis), a genome-scale metabolic model of an organism or community that the file does not name. It holds 23 reactions.

- Acetyl-CoA + ATP C10H12N5O13P3 + Bicarbonate <-> ADP C10H12N5O10P2 + H+ + Malonyl CoA C24H33N7O19P3S + Phosphate in the cytosol. ACCOACr, no gene assigned.
- ala-L(c) -> ala-D(c) in the cytosol. ALARi, no gene assigned.
- H2O + NAD+ + Phenylacetaldehyde -> 2 H+ + NADH + Phenylacetic acid in the cytosol. ALDD19x, no gene assigned.
- N-Acetyl-D-mannosamine 6-phosphate -> N-Acetyl-D-glucosamine 6-phosphate in the cytosol. AMANAPE, no gene assigned.
- ATP C10H12N5O13P3 + CO2 + 7,8-Diaminononanoate <-> ADP C10H12N5O10P2 + Dethiobiotin + 3 H+ + Phosphate in the cytosol. DBTSr, no gene assigned.
- 4,5-dihydroxy-2,3-pentanedione -> H2O + 4-hydroxy-5-methyl-3(2H)-furanone in the cytosol. DHPTDC, no gene assigned.
- 3-Dehydroquinate <-> 3-Dehydroshikimate + H2O in the cytosol. DHQD, no gene assigned.
- Isopentenyl diphosphate -> Dimethylallyl diphosphate in the cytosol. IPDDIi, no gene assigned.
- (S)-2-Acetolactate + H+ + NADPH -> (R)-2,3-Dihydroxy-3-methylbutanoate + NADP+ in the cytosol. KARA1i, no gene assigned.
- (S)-2-Aceto-2-hydroxybutanoate + H+ + NADPH -> (R)-2,3-Dihydroxy-3-methylpentanoate + NADP+ in the cytosol. KARA2i, no gene assigned.
- H2O + lald-L(c) + NAD+ <-> 2 H+ + lac-L(c) + NADH in the cytosol. LCAD, no gene assigned.
- lac-L(c) + Ubiquinone-8 -> Pyruvate + Ubiquinol-8 in the cytosol. L-LACD2, no gene assigned.
- lac-L(c) + Menaquinone 8 -> Menaquinol 8 + Pyruvate in the cytosol. L-LACD3, no gene assigned.
- H+ + lald-L(c) + NADH <-> (S)-Propane-1,2-diol + NAD+ in the cytosol. LCAR, no gene assigned.
- ATP C10H12N5O13P3 + H+ + Nicotinate D-ribonucleotide -> Deamino-NAD+ + Diphosphate in the cytosol. NNAT, no gene assigned.
- 1-(5-Phosphoribosyl)-5-[(5-phosphoribosylamino)methylideneamino]imidazole-4-carboxamide -> 5-[(5-phospho-1-deoxyribulos-1-ylamino)methylideneamino]-1-(5-phosphoribosyl)imidazole-4-carboxamide in the cytosol. PRMICIi, no gene assigned.
- 2-Oxoglutarate + CoA + NAD+ -> CO2 + NADH + Succinyl-CoA in the cytosol. TEST_AKGDH, no gene assigned.
- 0.05 5-Methyltetrahydrofolate + 5e-05 Acetyl-CoA + 0.488 ala-L(c) + 0.001 AMP C10H12N5O7P + 0.281 arg-L(c) + 0.229 asn-L(c) + 0.229 asp-L(c) + 45.7318 ATP C10H12N5O13P3 + 0.000129 Cardiolipin (Ecoli) + 6e-06 CoA + 0.126 CTP C9H12N3O14P3 + 0.087 cys-L(c) + 0.0247 DATP C10H12N5O12P3 + 0.0254 DCTP C9H12N3O13P3 + 0.0254 DGTP C10H12N5O13P3 + 0.0247 DTTP C10H13N2O14P3 + 1e-05 FAD + 0.25 gln-L(c) + 0.25 glu-L(c) + 0.582 Glycine + 0.154 Glycogen C6H10O5 + 0.203 GTP C10H12N5O14P3 + 45.5608 H2O + 0.09 his-L(c) + 0.276 ile-L(c) + 0.428 leu-L(c) + 0.0084 Lipopolysaccharide (Ecoli) + 0.326 lys-L(c) + 0.146 met-L(c) + 0.00215 NAD+ + 5e-05 NADH + 0.00013 NADP+ + 0.0004 NADPH + 0.001935 Phosphatidylethanolamine (ecoli) + 0.0276 Peptidoglycan subunit of Escherichia coli + 0.000464 Phosphatidylglycerol (Ecoli) + 0.176 phe-L(c) + 0.21 pro-L(c) + 5.2e-05 Phosphatidylserine (Ecoli) + 0.035 Putrescine + 0.205 ser-L(c) + 0.007 Spermidine + 3e-06 Succinyl-CoA + 0.241 thr-L(c) + 0.054 trp-L(c) + 0.131 tyr-L(c) + 0.003 UDPglucose + 0.136 UTP C9H11N2O15P3 + 0.402 val-L(c) -> 45.5608 ADP C10H12N5O10P2 + 45.5603 H+ + 45.5628 Phosphate + 0.7302 Diphosphate in the cytosol. BiomassEcoli, no gene assigned.
- NAD+ + NADPH -> NADH + NADP+ in the cytosol. TEST_NADTRHD, no gene assigned.
- ATP C10H12N5O13P3 + Thiamin monophosphate <-> ADP C10H12N5O10P2 + Thiamine diphosphate in the cytosol. TMPKr, no gene assigned.
- UDP-N-acetyl-D-glucosamine -> UDP-N-acetyl-D-mannosamine in the cytosol. UAG2Ei, no gene assigned.
- 3-Methyl-2-oxobutanoate + ala-L(c) -> Pyruvate + val-L(c) in the cytosol. VPAMT, no gene assigned.
- D-Fructose -> glc-D(c) in the cytosol. XYLI2i, no gene assigned.